# Cardiolipin Biosynthesis CL(22:6(4Z,7Z,10Z,13Z,16Z,19Z)/22:5(7Z,10Z,13Z,16Z,19Z)/18:1(9Z)/18:2(9Z,12Z)) (SMP0342447)

Organism: Mus musculus
Category: Metabolite Pathway / Metabolic

## Description
Cardiolipin (CL) is an important component of the inner mitochondrial membrane where it constitutes about 20% of the total lipid composition. It is essential for the optimal function of numerous enzymes that are involved in mitochondrial energy metabolism (Wikipedia). Cardiolipin biosynthesis occurs mainly in the mitochondria, but there also exists an alternative synthesis route for CDP-diacylglycerol that takes place in the endoplasmic reticulum. This second route may supplement this pathway. All membrane-localized enzymes are coloured dark green in the image. First, dihydroxyacetone phosphate (or glycerone phosphate) from glycolysis is used by the cytosolic enzyme glycerol-3-phosphate dehydrogenase [NAD(+)] to synthesize sn-glycerol 3-phosphate. Second, the mitochondrial outer membrane enzyme glycerol-3-phosphate acyltransferase esterifies an acyl-group to the sn-1 position of sn-glycerol 3-phosphate to form 1-acyl-sn-glycerol 3-phosphate (lysophosphatidic acid or LPA). Third, the enzyme 1-acyl-sn-glycerol-3-phosphate acyltransferase converts LPA into phosphatidic acid (PA or 1,2-diacyl-sn-glycerol 3-phosphate) by esterifying an acyl-group to the sn-2 position of the glycerol backbone. PA is then transferred to the inner mitochondrial membrane to continue cardiolipin synthesis. Fourth, magnesium-dependent phosphatidate cytidylyltransferase catalyzes the conversion of PA into CDP-diacylglycerol. Fifth, CDP-diacylglycerol--glycerol-3-phosphate 3-phosphatidyltransferase synthesizes phosphatidylglycerophosphate (PGP). Sixth, phosphatidylglycerophosphatase and protein-tyrosine phosphatase dephosphorylates PGP to form phosphatidylglycerol (PG). Last, cardiolipin synthase catalyzes the synthesis of cardiolipin by transferring a phosphatidyl group from a second CDP-diacylglycerol to PG. It requires a divalent metal cation cofactor.

## References
PMID 3027100, PMID 3755721, PMID 3015943, PMID 1721057, PMID 16682971, PMID 16141072